Histidine metabolism in Bifidobacterium pseudolongum subsp. Pseudolongum DSM 20099
Subsystem of AGORA 1.03 Bifidobacterium pseudolongum subsp. Pseudolongum DSM 20099, a genome-scale metabolic model of Bifidobacterium pseudolongum subsp. Pseudolongum DSM 20099. It holds 13 reactions and 13 genes.

reaction | equation | compartment | EC | gene rule | PMID
ATPPRT: ATP phosphoribosyltransferase | ATP + 5-Phospho-alpha-D-ribose 1-diphosphate → Diphosphate + 1-(5-Phosphoribosyl)-ATP | cytosol | 2.4.2.17 | g.239965.CDS.805 | -
PRATPP: phosphoribosyl-ATP pyrophosphatase | H2O + 1-(5-Phosphoribosyl)-ATP → H+ + Diphosphate + 1-(5-Phosphoribosyl)-AMP | cytosol | 3.6.1.31 | g.239965.CDS.752 and g.239965.CDS.919 | -
PRAMPC: phosphoribosyl-AMP cyclohydrolase | H2O + 1-(5-Phosphoribosyl)-AMP → 1-(5-Phosphoribosyl)-5-[(5-phosphoribosylamino)methylideneamino]imidazole-4-carboxamide | cytosol | 3.5.4.19 | g.239965.CDS.752 and g.239965.CDS.919 | -
PRMICI: 1-(5-phosphoribosyl)-5-[(5-phosphoribosylamino)methylideneamino)imidazole-4-carboxamide isomerase | 1-(5-Phosphoribosyl)-5-[(5-phosphoribosylamino)methylideneamino]imidazole-4-carboxamide ⇌ 5-[(5-phospho-1-deoxyribulos-1-ylamino)methylideneamino]-1-(5-phosphoribosyl)imidazole-4-carboxamide | cytosol | 5.3.1.16 | g.239965.CDS.389 | -
IG3PS: Imidazole-glycerol-3-phosphate synthase | L-glutamine + 5-[(5-phospho-1-deoxyribulos-1-ylamino)methylideneamino]-1-(5-phosphoribosyl)imidazole-4-carboxamide → 5-Amino-1-(5-Phospho-D-ribosyl)imidazole-4-carboxamide + D-erythro-1-(Imidazol-4-yl)glycerol 3-phosphate + L-glutamate(1-) + H+ | cytosol | 2.4.2.-, 4.1.3.-, 4.3.2. | g.239965.CDS.652 and g.239965.CDS.93 | -
IGPDH: imidazoleglycerol-phosphate dehydratase | D-erythro-1-(Imidazol-4-yl)glycerol 3-phosphate → H2O + 3-(Imidazol-4-yl)-2-oxopropyl phosphate | cytosol | 4.2.1.19 | g.239965.CDS.621 or g.239965.CDS.307 | -
HSTPTr: Histidinol-phosphate aminotransferase (EC 2.6.1.9) | 2-Oxoglutarate + L-Histidinol phosphate ⇌ L-glutamate(1-) + 3-(Imidazol-4-yl)-2-oxopropyl phosphate | cytosol | 2.6.1.9 | unknown gene and g.239965.CDS.472 | -
FGLU: formimidoylglutamase | N-Formimidoyl-L-glutamate + H2O + H+ → Formamide + L-glutamate(1-) | cytosol | 3.5.3.8 | g.239965.CDS.37 | -
HISTD: histidinol dehydrogenase | H2O + L-Histidinol + 2 NAD+ → 3 H+ + L-histidine + 2 NADH | cytosol | 1.1.1.23 | g.239965.CDS.817 | -
HISDC: Histidine Decarboxylase | H+ + L-histidine → CO2 + histamium | cytosol | 4.1.1.22, 4.1.1.28 | g.239965.CDS.1027 | -
HISTDOX: L-histidinol:NAD+ oxidoreductase | L-Histidinol + NAD+ ⇌ H+ + L-Histidinal + NADH | cytosol | - | g.239965.CDS.817 or g.239965.CDS.817 | -
HISTLOX: L-histidinal:NAD+ oxidoreductase | H2O + L-Histidinal + NAD+ → 2 H+ + L-histidine + NADH | cytosol | - | g.239965.CDS.817 or g.239965.CDS.817 | -
INHINDH: iad[c] amidohydrolase | H2O + Indole-3-acetamide → indole-3-acetate + Ammonium | cytosol | - | g.239965.CDS.778 | -